glycogen degradation I in an organism or community that the file does not name
Subsystem of B22L (wtscott31/megasphaera-mjr8396c-gem), a genome-scale metabolic model of an organism or community that the file does not name. It holds 58 reactions and 10 genes.

- H2O + Sucrose → D-Glucose + D-Fructose in the cytosol. sucrose glucohydrolase (EC 3.2.1.26, 3.2.1.48), encoded by NZ_CP007443_1_1294 or NZ_CP007443_1_1414 or NZ_CP007443_1_1458 or NZ_CP007443_1_1691 or NZ_CP007443_1_471. KEGG R00801, R06087; MetaNetX MNXR104638.
- D-Glucose + ATP → H+ + ADP + D-glucose-6-phosphate in the cytosol. ATP:D-glucose 6-phosphotransferase (EC 2.7.1.1, 2.7.1.2), encoded by NZ_CP007443_1_1024. KEGG R00299; MetaNetX MNXR100612.
- Glucose-1-phosphate ⇌ D-glucose-6-phosphate in the cytosol. alpha-D-Glucose 1-phosphate 1,6-phosphomutase (EC 5.4.2.2), encoded by NZ_CP007443_1_374. KEGG R08639; MetaNetX MNXR102548.
- D-Glucose + ITP → H+ + D-glucose-6-phosphate + IDP in the cytosol. ITP:D-glucose 6-phosphotransferase (EC 2.7.1.1, 2.7.1.2), encoded by NZ_CP007443_1_1024. KEGG R00725; MetaNetX MNXR105324.
- D-Glucose + dATP → H+ + D-glucose-6-phosphate + dADP in the cytosol. dATP:D-glucose 6-phosphotransferase (EC 2.7.1.1, 2.7.1.2), encoded by NZ_CP007443_1_1024. KEGG R01139; MetaNetX MNXR105325.
- Maltose + Amylotriose ⇌ D-Glucose + Maltotetraose in the cytosol. Amylomaltase (maltotriose) (EC 2.4.1.25), encoded by NZ_CP007443_1_1459 or NZ_CP007443_1_319. MetaNetX MNXR95800.
- Maltose + Maltotetraose ⇌ D-Glucose + Maltopentaose in the cytosol. Amylomaltase (maltotetraose) (EC 2.4.1.25), encoded by NZ_CP007443_1_1459 or NZ_CP007443_1_319. MetaNetX MNXR95801.
- Maltose + Maltopentaose ⇌ D-Glucose + Maltohexaose in the cytosol. Amylomaltase (maltopentaose) (EC 2.4.1.25), encoded by NZ_CP007443_1_1459 or NZ_CP007443_1_319. MetaNetX MNXR95802.
- Maltose + Maltohexaose ⇌ D-Glucose + Maltoheptaose in the cytosol. Amylomaltase (maltohexaose) (EC 2.4.1.25), encoded by NZ_CP007443_1_1459 or NZ_CP007443_1_319. MetaNetX MNXR95803.
- ATP + D-Fructose → H+ + ADP + D-fructose-6-phosphate in the cytosol. ATP:D-fructose 6-phosphotransferase (EC 2.7.1.1, 2.7.1.2), encoded by NZ_CP007443_1_1024. KEGG R00760; MetaNetX MNXR106668.
- D-Fructose + ITP → H+ + IDP + D-fructose-6-phosphate in the cytosol. ITP:D-fructose 6-phosphotransferase (EC 2.7.1.1, 2.7.1.2), encoded by NZ_CP007443_1_1024. KEGG R00876; MetaNetX MNXR106729.
- D-Fructose + dATP → H+ + D-fructose-6-phosphate + dADP in the cytosol. dATP:D-fructose 6-phosphotransferase (EC 2.7.1.1, 2.7.1.2), encoded by NZ_CP007443_1_1024. KEGG R01140; MetaNetX MNXR106836.
- ATP + D-Fructose → H+ + ADP + 6-O-phosphonato-beta-D-fructofuranose in the cytosol. ATP:D-fructose 6-phosphotransferase (EC 2.7.1.1, 2.7.1.2), encoded by NZ_CP007443_1_1024.
- D-Fructose + ITP → H+ + IDP + 6-O-phosphonato-beta-D-fructofuranose in the cytosol. ITP:D-fructose 6-phosphotransferase (EC 2.7.1.1, 2.7.1.2), encoded by NZ_CP007443_1_1024.
- D-Fructose + dATP → H+ + dADP + 6-O-phosphonato-beta-D-fructofuranose in the cytosol. dATP:D-fructose 6-phosphotransferase (EC 2.7.1.1, 2.7.1.2), encoded by NZ_CP007443_1_1024.
- Ribose 1-phosphate ⇌ ribose-5-phosphate in the cytosol. D-Ribose 1,5-phosphomutase (EC 5.4.2.2), encoded by NZ_CP007443_1_374. MetaNetX MNXR106810.
- ATP + D-Mannose → H+ + ADP + D-mannose-6-phosphate in the cytosol. ATP:D-mannose 6-phosphotransferase (EC 2.7.1.1, 2.7.1.2), encoded by NZ_CP007443_1_1024. KEGG R01326; MetaNetX MNXR95795.
- ITP + D-Mannose → H+ + IDP + D-mannose-6-phosphate in the cytosol. ITP:D-mannose 6-phosphotransferase (EC 2.7.1.1, 2.7.1.2), encoded by NZ_CP007443_1_1024. KEGG R01327; MetaNetX MNXR105328.
- dATP + D-Mannose → H+ + dADP + D-mannose-6-phosphate in the cytosol. dATP:D-mannose 6-phosphotransferase (EC 2.7.1.1, 2.7.1.2), encoded by NZ_CP007443_1_1024. KEGG R01330; MetaNetX MNXR105329.
- ATP + GLUM → H+ + ADP + D-Glucosamine phosphate in the cytosol. ATP:D-glucosamine 6-phosphotransferase (EC 2.7.1.1, 2.7.1.2), encoded by NZ_CP007443_1_1024. KEGG R01961; MetaNetX MNXR100613.
- ITP + GLUM → H+ + IDP + D-Glucosamine phosphate in the cytosol. ITP:D-glucosamine 6-phosphotransferase (EC 2.7.1.1, 2.7.1.2), encoded by NZ_CP007443_1_1024. KEGG R01964; MetaNetX MNXR105330.
- dATP + GLUM → H+ + D-Glucosamine phosphate + dADP in the cytosol. dATP:D-glucosamine 6-phosphotransferase (EC 2.7.1.1, 2.7.1.2), encoded by NZ_CP007443_1_1024. KEGG R01965; MetaNetX MNXR105331.
- ATP + D-Hexose → ADP + D-Hexose 6-phosphate in the cytosol. ATP:D-hexose 6-phosphotransferase (EC 2.7.1.1, 2.7.1.2), encoded by NZ_CP007443_1_1024. KEGG R02848; MetaNetX MNXR107773.
- ITP + D-Hexose → IDP + D-Hexose 6-phosphate in the cytosol. ITP:D-hexose 6-phosphotransferase (EC 2.7.1.1, 2.7.1.2), encoded by NZ_CP007443_1_1024. KEGG R02849; MetaNetX MNXR107774.
- dATP + D-Hexose → dADP + D-Hexose 6-phosphate in the cytosol. dATP:D-hexose 6-phosphotransferase (EC 2.7.1.1, 2.7.1.2), encoded by NZ_CP007443_1_1024. KEGG R02850; MetaNetX MNXR107775.
- ATP + Sorbitol → H+ + ADP + Sorbitol 6-phosphate in the cytosol. ATP:D-hexose 6-phosphotransferase (EC 2.7.1.1, 2.7.1.2), encoded by NZ_CP007443_1_1024. KEGG R02865; MetaNetX MNXR107786.
- ITP + Sorbitol → H+ + IDP + Sorbitol 6-phosphate in the cytosol. ITP:D-hexose 6-phosphotransferase (EC 2.7.1.1, 2.7.1.2), encoded by NZ_CP007443_1_1024. KEGG R02867; MetaNetX MNXR107788.
- Sorbitol + dATP → H+ + dADP + Sorbitol 6-phosphate in the cytosol. dATP:D-hexose 6-phosphotransferase (EC 2.7.1.1, 2.7.1.2), encoded by NZ_CP007443_1_1024. KEGG R02868; MetaNetX MNXR107789.
- alpha-D-Hexose 1-phosphate ⇌ alpha-D-Hexose 6-phosphate in the cytosol. alpha-D-Hexose 1-phosphate 1,6-phosphomutase (EC 5.4.2.2), encoded by NZ_CP007443_1_374. KEGG R03319; MetaNetX MNXR108091.
- H2O + Amylotriose → Maltose + D-Glucose in the cytosol. Maltodextrin glucosidase (maltotriose) (EC 3.2.1.20), encoded by NZ_CP007443_1_1458 or NZ_CP007443_1_1691 or NZ_CP007443_1_471. MetaNetX MNXR101619.
- H2O + Maltose → 2 D-Glucose in the cytosol. maltose glucohydrolase (EC 3.2.1.20), encoded by NZ_CP007443_1_1458 or NZ_CP007443_1_1691 or NZ_CP007443_1_471. KEGG R00028; MetaNetX MNXR101350.
- Phosphate + Starch → Glucose-1-phosphate + Amylose in the cytosol. 1,4-alpha-D-Glucan:orthophosphate alpha-D-glucosyltransferase (EC 2.4.1.1), encoded by NZ_CP007443_1_20.
- Phosphate + branching glycogen ⇌ Glucose-1-phosphate + glycogen(n-1)branch in the cytosol. glycogen phosphorylase (EC 2.4.1.1), encoded by NZ_CP007443_1_20.
- Glucose-1-phosphate ⇌ beta-D-Glucose 6-phosphate in the cytosol. alpha-D-glucose 1,6-phosphomutase (EC 5.4.2.2), encoded by NZ_CP007443_1_374.
- 5 H2O + Dextrin → 6 D-Glucose in the cytosol. Maltodextrin glucosidase (dextrin) (EC 3.2.1.20), encoded by NZ_CP007443_1_1458 or NZ_CP007443_1_1691 or NZ_CP007443_1_471.
- H2O + alpha-Maltose → 2 ALPHA-D-GLUCOSE in the cytosol. maltose glucohydrolase (EC 3.2.1.20), encoded by NZ_CP007443_1_1458 or NZ_CP007443_1_1691 or NZ_CP007443_1_471.
- ITP + ALPHA-D-GLUCOSE → H+ + IDP + 6-O-phosphonato-alpha-D-glucopyranose in the cytosol. ITP:D-glucose 6-phosphotransferase (EC 2.7.1.1, 2.7.1.2), encoded by NZ_CP007443_1_1024.
- dATP + ALPHA-D-GLUCOSE → H+ + dADP + 6-O-phosphonato-alpha-D-glucopyranose in the cytosol. dATP:D-glucose 6-phosphotransferase (EC 2.7.1.1, 2.7.1.2), encoded by NZ_CP007443_1_1024.
- ATP + ALPHA-D-GLUCOSE → H+ + ADP + 6-O-phosphonato-alpha-D-glucopyranose in the cytosol. ATP:alpha-D-glucose 6-phosphotransferase (EC 2.7.1.1, 2.7.1.2), encoded by NZ_CP007443_1_1024.
- H2O + beta-Maltose → 2 ALPHA-D-GLUCOSE in the cytosol. maltose glucohydrolase (EC 3.2.1.20), encoded by NZ_CP007443_1_1458 or NZ_CP007443_1_1691 or NZ_CP007443_1_471.
- H2O + Sucrose → beta-D-Glucose + D-Fructose in the cytosol. sucrose glucohydrolase (EC 3.2.1.20), encoded by NZ_CP007443_1_1458 or NZ_CP007443_1_1691 or NZ_CP007443_1_471.
- beta-D-Glucose + ATP → H+ + ADP + beta-D-Glucose 6-phosphate in the cytosol. ATP:beta-D-glucose 6-phosphotransferase (EC 2.7.1.1, 2.7.1.2), encoded by NZ_CP007443_1_1024. KEGG R01600; MetaNetX MNXR107081.
- beta-D-Glucose + ITP → H+ + IDP + beta-D-Glucose 6-phosphate in the cytosol. ITP:D-glucose 6-phosphotransferase (EC 2.7.1.1, 2.7.1.2), encoded by NZ_CP007443_1_1024.
- beta-D-Glucose + dATP → H+ + dADP + beta-D-Glucose 6-phosphate in the cytosol. dATP:D-glucose 6-phosphotransferase (EC 2.7.1.1, 2.7.1.2), encoded by NZ_CP007443_1_1024.
- H2O + Sucrose → D-Fructose + ALPHA-D-GLUCOSE in the cytosol. sucrose glucohydrolase (EC 3.2.1.20), encoded by NZ_CP007443_1_1458 or NZ_CP007443_1_1691 or NZ_CP007443_1_471.
- Ribose 1-phosphate ⇌ alpha-D-Ribose 5-phosphate in the cytosol. D-Ribose 1,5-phosphomutase (EC 5.4.2.2), encoded by NZ_CP007443_1_374.
- ATP + ALPHA-D-MANNOSE → H+ + ADP + D-mannose-6-phosphate in the cytosol. ATP:D-mannose 6-phosphotransferase (EC 2.7.1.1, 2.7.1.2), encoded by NZ_CP007443_1_1024.
- ATP + beta-D-Mannose → H+ + ADP + D-mannose-6-phosphate in the cytosol. ATP:D-mannose 6-phosphotransferase (EC 2.7.1.1, 2.7.1.2), encoded by NZ_CP007443_1_1024.
- ITP + ALPHA-D-MANNOSE → H+ + IDP + D-mannose-6-phosphate in the cytosol. ITP:D-mannose 6-phosphotransferase (EC 2.7.1.1, 2.7.1.2), encoded by NZ_CP007443_1_1024.
- ITP + beta-D-Mannose → H+ + IDP + D-mannose-6-phosphate in the cytosol. ITP:D-mannose 6-phosphotransferase (EC 2.7.1.1, 2.7.1.2), encoded by NZ_CP007443_1_1024.
- dATP + ALPHA-D-MANNOSE → H+ + dADP + D-mannose-6-phosphate in the cytosol. dATP:D-mannose 6-phosphotransferase (EC 2.7.1.1, 2.7.1.2), encoded by NZ_CP007443_1_1024.
- dATP + beta-D-Mannose → H+ + dADP + D-mannose-6-phosphate in the cytosol. dATP:D-mannose 6-phosphotransferase (EC 2.7.1.1, 2.7.1.2), encoded by NZ_CP007443_1_1024.
- ATP + beta-D-Glucosamine → H+ + ADP + D-Glucosamine phosphate in the cytosol. ATP:D-glucosamine 6-phosphotransferase (EC 2.7.1.1, 2.7.1.2), encoded by NZ_CP007443_1_1024.
- ITP + beta-D-Glucosamine → H+ + IDP + D-Glucosamine phosphate in the cytosol. ITP:D-glucosamine 6-phosphotransferase (EC 2.7.1.1, 2.7.1.2), encoded by NZ_CP007443_1_1024.
- dATP + beta-D-Glucosamine → H+ + D-Glucosamine phosphate + dADP in the cytosol. dATP:D-glucosamine 6-phosphotransferase (EC 2.7.1.1, 2.7.1.2), encoded by NZ_CP007443_1_1024.
- ATP + FRUCTOSE → H+ + ADP + 6-O-phosphonato-beta-D-fructofuranose in the cytosol. ATP:D-fructose 6-phosphotransferase (EC 2.7.1.1, 2.7.1.2), encoded by NZ_CP007443_1_1024.
- Phosphate + Dextrin → Glucose-1-phosphate + Amylose in the cytosol. R06185 (EC 2.4.1.1), encoded by NZ_CP007443_1_20.
- 3 H2O + Maltodextrin → 4 D-Glucose in the cytosol. maltodextrin glucosidase (EC 3.2.1.20), encoded by NZ_CP007443_1_1458 or NZ_CP007443_1_1691 or NZ_CP007443_1_471.

Genes: NZ_CP007443_1_1458, NZ_CP007443_1_1691, NZ_CP007443_1_471, NZ_CP007443_1_1024, NZ_CP007443_1_1294, NZ_CP007443_1_1414, NZ_CP007443_1_374, NZ_CP007443_1_20, NZ_CP007443_1_1459, NZ_CP007443_1_319